# Cardiolipin Biosynthesis CL(16:0/i-18:0/i-22:0/25:0) (SMP0209039)

Organism: Homo sapiens
Category: Metabolic

## Description
Cardiolipin (CL) is an important component of the inner mitochondrial membrane where it constitutes about 20% of the total lipid composition. It is essential for the optimal function of numerous enzymes that are involved in mitochondrial energy metabolism (Wikipedia). Cardiolipin biosynthesis occurs mainly in the mitochondria, but there also exists an alternative synthesis route for CDP-diacylglycerol that takes place in the endoplasmic reticulum. This second route may supplement this pathway. All membrane-localized enzymes are coloured dark green in the image. First, dihydroxyacetone phosphate (or glycerone phosphate) from glycolysis is used by the cytosolic enzyme glycerol-3-phosphate dehydrogenase [NAD(+)] to synthesize sn-glycerol 3-phosphate. Second, the mitochondrial outer membrane enzyme glycerol-3-phosphate acyltransferase esterifies an acyl-group to the sn-1 position of sn-glycerol 3-phosphate to form 1-acyl-sn-glycerol 3-phosphate (lysophosphatidic acid or LPA). Third, the enzyme 1-acyl-sn-glycerol-3-phosphate acyltransferase converts LPA into phosphatidic acid (PA or 1,2-diacyl-sn-glycerol 3-phosphate) by esterifying an acyl-group to the sn-2 position of the glycerol backbone. PA is then transferred to the inner mitochondrial membrane to continue cardiolipin synthesis. Fourth, magnesium-dependent phosphatidate cytidylyltransferase catalyzes the conversion of PA into CDP-diacylglycerol. Fifth, CDP-diacylglycerol--glycerol-3-phosphate 3-phosphatidyltransferase synthesizes phosphatidylglycerophosphate (PGP). Sixth, phosphatidylglycerophosphatase and protein-tyrosine phosphatase dephosphorylates PGP to form phosphatidylglycerol (PG). Last, cardiolipin synthase catalyzes the synthesis of cardiolipin by transferring a phosphatidyl group from a second CDP-diacylglycerol to PG. It requires a divalent metal cation cofactor.

## References
PMID 16678169, PMID 21173190, PMID 22409430, PMID 18238778, PMID 16460752, PMID 24549054, PMID 7772607, PMID 14702039, PMID 17974005